# Oxidative phosphorylation - Bibersteinia trehalosi USDA-ARS-USMARC-190
KEGG pathway btra00190
Organism: Bibersteinia trehalosi USDA-ARS-USMARC-190 (Prokaryotes > Bacteria > other Gammaproteobacteria > Bibersteinia)
Genes are placed on KEGG's reference pathway by orthology. The organism may not use every step.
Class: Metabolism > Energy metabolism

Reactions:
* Succinate + Quinone => Fumarate + Hydroquinone. Quinone + Succinate <=> Hydroquinone + Fumarate (R02164, EC 1.3.5.1). Catalysed by succinate dehydrogenase flavoprotein subunit: F544_3860; succinate dehydrogenase iron-sulfur subunit: F544_3850; succinate dehydrogenase subunit C: F544_3840; succinate dehydrogenase subunit D: F544_3830.

Other genes on the map:
* F544_8720: Cytochrome d ubiquinol oxidase subunit 1 [K00425; EC 7.1.1.7]
* F544_8730: Cytochrome d ubiquinol oxidase subunit 2 [K00426; EC 7.1.1.7]
* F544_200: ATP synthase subunit alpha [K02111; EC 7.1.2.2, 7.2.2.1]
* F544_220: ATP synthase subunit beta [K02112; EC 7.1.2.2, 7.2.2.1]
* F544_210: ATP synthase gamma chain [K02115]
* F544_190: ATP synthase subunit delta [K02113]
* F544_230: ATP synthase epsilon chain [K02114]
* F544_160: F0F1-type ATP synthase, alpha subunit [K02108]
* F544_180: ATP synthase subunit b [K02109]
* F544_170: ATP synthase subunit c [K02110]
* F544_22260: Inorganic pyrophosphatase [K01507; EC 3.6.1.1]

Modules complete in this genome:
* Fumarate reductase, prokaryotes (M00150)
* F-type ATPase, prokaryotes and chloroplasts (M00157)
